Pentose and glucuronate interconversions in Corynebacterium aurimucosum
Subsystem of 169292.0 (lanl/friendlyNets), a genome-scale metabolic model of Corynebacterium aurimucosum. It holds 3 reactions and 4 genes.
The model file names no subsystems; reactions are grouped by the subsystem or pathway that their identifiers have in BiGG, VMH, KEGG or MetaCyc, so a group may be only a fragment of its pathway.

1. UTP:alpha-D-glucose-1-phosphate uridylyltransferase, EC 2.7.7.9
   UTP + Glucose-1-phosphate -> PPi + UDP-glucose  (cytosol)
   Genes: WP_201828500.1

2. UDP-glucose:NAD+ 6-oxidoreductase, EC 1.1.1.22
   2 NAD + UDP-glucose + H2O <-> 2 NADH + UDPglucuronate + 3 H+  (cytosol)
   Genes: WP_201829008.1

3. L-Arabitol:NADP+ 1-oxidoreductase, EC 1.1.1.21
   L-Lyxitol + NADP <-> L-Arabinose + NADPH + H+  (cytosol)
   Genes: WP_201829232.1 or WP_070529442.1